# Metabolic pathways - Lysinibacillus sp. B2A1 (part 2 of 7)
KEGG pathway lyb01100
Organism: Lysinibacillus sp. B2A1 (Prokaryotes > Bacteria > Bacilli > Lysinibacillus)
Derived from the reference map by orthology, which does not show that the pathway is active here.

Histidine biosynthesis, PRPP => histidine (module M00026, complete in this genome)
2) 1-(5-Phospho-D-ribosyl)-ATP <=> Phosphoribosyl-AMP. 1-(5-Phospho-D-ribosyl)-ATP + H2O <=> Phosphoribosyl-AMP + Diphosphate (R04035, EC 3.6.1.31). Catalysed by phosphoribosyl-AMP cyclohydrolase / phosphoribosyl-ATP pyrophosphohydrolase: C3943_22345.
3) Phosphoribosyl-AMP <=> 5-(5-Phospho-D-ribosylaminoformimino)-1-(5-phosphoribosyl)-imidazole-4-carboxamide. Phosphoribosyl-AMP + H2O <=> 5-(5-Phospho-D-ribosylaminoformimino)-1-(5-phosphoribosyl)-imidazole-4-carboxamide (R04037, EC 3.5.4.19). Catalysed by phosphoribosyl-AMP cyclohydrolase / phosphoribosyl-ATP pyrophosphohydrolase: C3943_22345.
4) 5-(5-Phospho-D-ribosylaminoformimino)-1-(5-phosphoribosyl)-imidazole-4-carboxamide <=> N-(5'-Phospho-D-1'-ribulosylformimino)-5-amino-1-(5''-phospho-D-ribosyl)-4-imidazolecarboxamide (R04640, EC 5.3.1.16). Catalysed by phosphoribosylformimino-5-aminoimidazole carboxamide ribotide isomerase: hisA (C3943_11755).
5) N-(5'-Phospho-D-1'-ribulosylformimino)-5-amino-1-(5''-phospho-D-ribosyl)-4-imidazolecarboxamide <=> D-erythro-1-(Imidazol-4-yl)glycerol 3-phosphate. N-(5'-Phospho-D-1'-ribulosylformimino)-5-amino-1-(5''-phospho-D-ribosyl)-4-imidazolecarboxamide + L-Glutamine <=> D-erythro-1-(Imidazol-4-yl)glycerol 3-phosphate + 1-(5'-Phosphoribosyl)-5-amino-4-imidazolecarboxamide + L-Glutamate (R04558, EC 4.3.2.10). Catalysed by imidazole glycerol-phosphate synthase subunit HisF: C3943_22350; imidazole glycerol-phosphate synthase subunit HisH: C3943_22355.
6) D-erythro-1-(Imidazol-4-yl)glycerol 3-phosphate <=> 3-(Imidazol-4-yl)-2-oxopropyl phosphate. D-erythro-1-(Imidazol-4-yl)glycerol 3-phosphate <=> 3-(Imidazol-4-yl)-2-oxopropyl phosphate + H2O (R03457, EC 4.2.1.19). Catalysed by imidazoleglycerol-phosphate dehydratase: C3943_22360.
7) 3-(Imidazol-4-yl)-2-oxopropyl phosphate <=> L-Histidinol phosphate. L-Histidinol phosphate + 2-Oxoglutarate <=> 3-(Imidazol-4-yl)-2-oxopropyl phosphate + L-Glutamate (R03243, EC 2.6.1.9). Catalysed by histidinol-phosphate aminotransferase: C3943_08595.
8) L-Histidinol phosphate <=> L-Histidinol. L-Histidinol phosphate + H2O <=> L-Histidinol + Orthophosphate (R03013, EC 3.1.3.15). Catalysed by histidinol-phosphatase (PHP family): C3943_06670, C3943_10060.
9) L-Histidinol <=> L-Histidinal. L-Histidinol + NAD+ <=> L-Histidinal + NADH + H+ (R03012, EC 1.1.1.23). Catalysed by histidinol dehydrogenase: hisD (C3943_22365).
10) L-Histidinal <=> L-Histidine. L-Histidinal + H2O + NAD+ <=> L-Histidine + NADH + H+ (R01163, EC 1.1.1.23). Catalysed by histidinol dehydrogenase: hisD.

Methionine biosynthesis, aspartate => homoserine => methionine (module M00017, complete in this genome)
1) L-Aspartate <=> 4-Phospho-L-aspartate. ATP + L-Aspartate <=> ADP + 4-Phospho-L-aspartate (R00480, EC 2.7.2.4). Catalysed by aspartate kinase: C3943_10640, C3943_18620.
2) 4-Phospho-L-aspartate <=> L-Aspartate 4-semialdehyde. L-Aspartate 4-semialdehyde + Orthophosphate + NADP+ <=> 4-Phospho-L-aspartate + NADPH + H+ (R02291, EC 1.2.1.11). Catalysed by aspartate-semialdehyde dehydrogenase: C3943_06435.
3) L-Aspartate 4-semialdehyde <=> L-Homoserine. L-Homoserine + NAD+ <=> L-Aspartate 4-semialdehyde + NADH + H+ (R01773, EC 1.1.1.3). Catalysed by homoserine dehydrogenase: C3943_02580. Alternatively: L-Homoserine + NADP+ <=> L-Aspartate 4-semialdehyde + NADPH + H+ (R01775, EC 1.1.1.3). Catalysed by homoserine dehydrogenase: C3943_02580.
4) L-Homoserine <=> O-Succinyl-L-homoserine. Succinyl-CoA + L-Homoserine <=> CoA + O-Succinyl-L-homoserine (R01777, EC 2.3.1.46). Catalysed by homoserine O-acetyltransferase/O-succinyltransferase: C3943_15030.
5) O-Succinyl-L-homoserine <=> L-Cystathionine. O-Succinyl-L-homoserine + L-Cysteine <=> L-Cystathionine + Succinate (R03260, EC 2.5.1.48). Catalysed by cystathionine gamma-synthase: C3943_14615.
6) From the product of step 3: L-Homoserine <=> O-Phospho-L-homoserine. ATP + L-Homoserine <=> ADP + O-Phospho-L-homoserine (R01771, EC 2.7.1.39). Catalysed by homoserine kinase: C3943_24575.
7) O-Phospho-L-homoserine <=> L-Cystathionine. Reaction R13363. No gene is listed for this step.
8) L-Cystathionine <=> L-Homocysteine. L-Cystathionine + H2O <=> L-Homocysteine + Ammonia + Pyruvate (R01286, EC 4.4.1.13). Catalysed by cysteine-S-conjugate beta-lyase: C3943_14610; cysteine-S-conjugate beta-lyase: C3943_20985.
9) L-Homocysteine <=> L-Methionine. 5-Methyltetrahydrofolate + L-Homocysteine <=> Tetrahydrofolate + L-Methionine (R00946, EC 2.1.1.13). Catalysed by 5-methyltetrahydrofolate--homocysteine methyltransferase: metH (C3943_23950); methionine synthase / methylenetetrahydrofolate reductase (NADH): C3943_23955. Alternatively: 5-Methyltetrahydropteroyltri-L-glutamate + L-Homocysteine <=> Tetrahydropteroyltri-L-glutamate + L-Methionine (R04405, EC 2.1.1.14). Catalysed by 5-methyltetrahydropteroyltriglutamate--homocysteine methyltransferase: metE (C3943_16415).

Cobalamin biosynthesis, cobyrinate a,c-diamide => cobalamin (module M00122, complete in this genome)
1) Cob(II)yrinate a,c diamide <=> Adenosyl cobyrinate a,c diamide. 2 ATP + 2 Cob(II)yrinate a,c diamide + [Reduced NADPH---hemoprotein reductase] <=> 2 Triphosphate + 2 Adenosyl cobyrinate a,c diamide + [Oxidized NADPH---hemoprotein reductase] (R12184, EC 2.5.1.17). Catalysed by cob(I)alamin adenosyltransferase: C3943_03345; cob(I)alamin adenosyltransferase: C3943_14090.
2) Adenosyl cobyrinate a,c diamide <=> Adenosyl cobyrinate hexaamide. Adenosyl cobyrinate a,c diamide + 4 L-Glutamine + 4 ATP + 4 H2O <=> Adenosyl cobyrinate hexaamide + 4 L-Glutamate + 4 Orthophosphate + 4 ADP (R05225, EC 6.3.5.10). Catalysed by adenosylcobyric acid synthase: C3943_14095.
3) Adenosyl cobyrinate hexaamide <=> Adenosyl cobinamide. ATP + Adenosyl cobyrinate hexaamide + (R)-1-Aminopropan-2-ol <=> ADP + Orthophosphate + Adenosyl cobinamide (R07302, EC 6.3.1.10). Catalysed by adenosylcobinamide-phosphate synthase: cobD (C3943_18605).
4) Adenosyl cobinamide <=> Adenosyl cobinamide phosphate. Adenosyl cobinamide + ATP <=> Adenosyl cobinamide phosphate + ADP (R05221, EC 2.7.1.156). Catalysed by adenosylcobinamide kinase / adenosylcobinamide-phosphate guanylyltransferase: C3943_18575, C3943_18590. Alternatively: Adenosyl cobinamide + GTP <=> Adenosyl cobinamide phosphate + GDP (R06558, EC 2.7.1.156). Catalysed by adenosylcobinamide kinase / adenosylcobinamide-phosphate guanylyltransferase: C3943_18575, C3943_18590.
* Alternative to steps 3-4: Adenosyl cobyrinate hexaamide <=> Adenosyl cobinamide phosphate. Adenosyl cobyrinate hexaamide + D-1-Aminopropan-2-ol O-phosphate + ATP <=> Adenosyl cobinamide phosphate + ADP + Orthophosphate (R06529, EC 6.3.1.10). Catalysed by adenosylcobinamide-phosphate synthase: cobD.
5) Adenosyl cobinamide phosphate <=> Adenosine-GDP-cobinamide. Adenosyl cobinamide phosphate + GTP <=> Adenosine-GDP-cobinamide + Diphosphate (R05222, EC 2.7.7.62). Catalysed by adenosylcobinamide kinase / adenosylcobinamide-phosphate guanylyltransferase: C3943_18575, C3943_18590.
6) New starting compound: Dimethylbenzimidazole <=> N1-(5-Phospho-alpha-D-ribosyl)-5,6-dimethylbenzimidazole. Nicotinate D-ribonucleotide + Dimethylbenzimidazole <=> Nicotinate + N1-(5-Phospho-alpha-D-ribosyl)-5,6-dimethylbenzimidazole + H+ (R04148, EC 2.4.2.21). Catalysed by nicotinate-nucleotide--dimethylbenzimidazole phosphoribosyltransferase: cobT (C3943_06810).
7) N1-(5-Phospho-alpha-D-ribosyl)-5,6-dimethylbenzimidazole <=> alpha-Ribazole. N1-(5-Phospho-alpha-D-ribosyl)-5,6-dimethylbenzimidazole + H2O <=> alpha-Ribazole + Orthophosphate (R04594, EC 3.1.3.73). Catalysed by alpha-ribazole phosphatase: C3943_18580.
8) Adenosine-GDP-cobinamide + alpha-Ribazole <=> Cobamide coenzyme. Cobamide coenzyme + GMP <=> Adenosine-GDP-cobinamide + alpha-Ribazole (R05223, EC 2.7.8.26). Catalysed by adenosylcobinamide-GDP ribazoletransferase: cobS (C3943_18585).

Riboflavin biosynthesis, plants and bacteria, GTP => riboflavin/FMN/FAD (module M00125, complete in this genome)
1) GTP <=> 2,5-Diamino-6-(5-phospho-D-ribosylamino)pyrimidin-4(3H)-one. GTP + 4 H2O <=> Formate + 2,5-Diamino-6-(5-phospho-D-ribosylamino)pyrimidin-4(3H)-one + 2 Orthophosphate (R00425, EC 3.5.4.25). Catalysed by GTP cyclohydrolase II: C3943_07400.
2) 2,5-Diamino-6-(5-phospho-D-ribosylamino)pyrimidin-4(3H)-one <=> 5-Amino-6-(5'-phosphoribosylamino)uracil. 2,5-Diamino-6-(5-phospho-D-ribosylamino)pyrimidin-4(3H)-one + H2O <=> 5-Amino-6-(5'-phosphoribosylamino)uracil + Ammonia (R03459, EC 3.5.4.26). Catalysed by diaminohydroxyphosphoribosylaminopyrimidine deaminase / 5-amino-6-(5-phosphoribosylamino)uracil reductase: ribD (C3943_07405).
3) 5-Amino-6-(5'-phosphoribosylamino)uracil <=> 5-Amino-6-(5'-phospho-D-ribitylamino)uracil. 5-Amino-6-(5'-phospho-D-ribitylamino)uracil + NADP+ <=> 5-Amino-6-(5'-phosphoribosylamino)uracil + NADPH + H+ (R03458, EC 1.1.1.193). Catalysed by diaminohydroxyphosphoribosylaminopyrimidine deaminase / 5-amino-6-(5-phosphoribosylamino)uracil reductase: ribD.
4) 5-Amino-6-(5'-phospho-D-ribitylamino)uracil <=> 5-Amino-6-(1-D-ribitylamino)uracil. 5-Amino-6-(5'-phospho-D-ribitylamino)uracil + H2O <=> 5-Amino-6-(1-D-ribitylamino)uracil + Orthophosphate (R07280, EC 3.1.3.104). Catalysed by 5-amino-6-(5-phospho-D-ribitylamino)uracil phosphatase: C3943_04405.
5) New starting compound: D-Ribulose 5-phosphate <=> L-3,4-Dihydroxybutan-2-one 4-phosphate. D-Ribulose 5-phosphate <=> L-3,4-Dihydroxybutan-2-one 4-phosphate + Formate (R07281, EC 4.1.99.12). Catalysed by 3,4-dihydroxy 2-butanone 4-phosphate synthase: ribB (C3943_08890).
6) 5-Amino-6-(1-D-ribitylamino)uracil + L-3,4-Dihydroxybutan-2-one 4-phosphate <=> 6,7-Dimethyl-8-(D-ribityl)lumazine. 5-Amino-6-(1-D-ribitylamino)uracil + L-3,4-Dihydroxybutan-2-one 4-phosphate <=> 6,7-Dimethyl-8-(D-ribityl)lumazine + 2 H2O + Orthophosphate (R04457, EC 2.5.1.78). Catalysed by 6,7-dimethyl-8-ribityllumazine synthase: C3943_08895.
7) 6,7-Dimethyl-8-(D-ribityl)lumazine <=> Riboflavin. 2 6,7-Dimethyl-8-(D-ribityl)lumazine <=> Riboflavin + 5-Amino-6-(1-D-ribitylamino)uracil (R00066, EC 2.5.1.9). Catalysed by riboflavin synthase: C3943_08885.
8) Riboflavin <=> FMN. ATP + Riboflavin <=> ADP + FMN (R00549, EC 2.7.1.26). Catalysed by riboflavin kinase / FMN adenylyltransferase: C3943_06375.
9) FMN <=> FAD. ATP + FMN <=> Diphosphate + FAD (R00161, EC 2.7.7.2). Catalysed by riboflavin kinase / FMN adenylyltransferase: C3943_06375.

Gluconeogenesis, oxaloacetate => fructose-6P (module M00003, complete in this genome)
1) Oxaloacetate <=> Phosphoenolpyruvate. ATP + Oxaloacetate <=> ADP + Phosphoenolpyruvate + CO2 (R00341, EC 4.1.1.49). Catalysed by phosphoenolpyruvate carboxykinase (ATP): pckA (C3943_20475).
2) Phosphoenolpyruvate <=> 2-Phospho-D-glycerate. 2-Phospho-D-glycerate <=> Phosphoenolpyruvate + H2O (R00658, EC 4.2.1.11). Catalysed by enolase 1/2/3: C3943_21900.
3) 2-Phospho-D-glycerate <=> 3-Phospho-D-glycerate (R01518, EC 5.4.2.11, 5.4.2.12). Catalysed by 2,3-bisphosphoglycerate-dependent phosphoglycerate mutase: C3943_25220; 2,3-bisphosphoglycerate-independent phosphoglycerate mutase: C3943_21905.
4) 3-Phospho-D-glycerate <=> 3-Phospho-D-glyceroyl phosphate. ATP + 3-Phospho-D-glycerate <=> ADP + 3-Phospho-D-glyceroyl phosphate (R01512, EC 2.7.2.3). Catalysed by phosphoglycerate kinase: pgk (C3943_21915).
5) 3-Phospho-D-glyceroyl phosphate <=> D-Glyceraldehyde 3-phosphate. D-Glyceraldehyde 3-phosphate + Orthophosphate + NAD+ <=> 3-Phospho-D-glyceroyl phosphate + NADH + H+ (R01061, EC 1.2.1.12, 1.2.1.59). Catalysed by glyceraldehyde 3-phosphate dehydrogenase (phosphorylating): gap (C3943_21920); glyceraldehyde-3-phosphate dehydrogenase (NAD(P)+) (phosphorylating): C3943_10290. Alternatively: D-Glyceraldehyde 3-phosphate + Orthophosphate + NADP+ <=> 3-Phospho-D-glyceroyl phosphate + NADPH + H+ (R01063, EC 1.2.1.59). Catalysed by glyceraldehyde-3-phosphate dehydrogenase (NAD(P)+) (phosphorylating): C3943_10290.
6) D-Glyceraldehyde 3-phosphate <=> Glycerone phosphate (R01015, EC 5.3.1.1). Catalysed by triosephosphate isomerase (TIM): C3943_21910.
7) Glycerone phosphate + D-Glyceraldehyde 3-phosphate <=> D-Fructose 1,6-bisphosphate. D-Fructose 1,6-bisphosphate <=> Glycerone phosphate + D-Glyceraldehyde 3-phosphate (R01068, EC 4.1.2.13). Catalysed by fructose-bisphosphate aldolase, class II: fba (C3943_03410).
8) D-Fructose 1,6-bisphosphate <=> D-Fructose 6-phosphate. D-Fructose 1,6-bisphosphate + H2O <=> D-Fructose 6-phosphate + Orthophosphate (R00762, EC 3.1.3.11). Catalysed by fructose-1,6-bisphosphatase II: glpX (C3943_03425).

Heme biosynthesis, bacteria, glutamyl-tRNA => coproporphyrin III => heme (module M00926, complete in this genome)
1) L-Glutamyl-tRNA(Glu) <=> (S)-4-Amino-5-oxopentanoate. L-Glutamyl-tRNA(Glu) + NADPH + H+ <=> (S)-4-Amino-5-oxopentanoate + tRNA(Glu) + NADP+ (R04109, EC 1.2.1.70). Catalysed by glutamyl-tRNA reductase: C3943_11265.
2) (S)-4-Amino-5-oxopentanoate <=> 5-Aminolevulinate. 5-Aminolevulinate <=> (S)-4-Amino-5-oxopentanoate (R02272, EC 5.4.3.8). Catalysed by glutamate-1-semialdehyde 2,1-aminomutase: hemL (C3943_11290), C3943_23110.
3) 5-Aminolevulinate <=> Porphobilinogen. 2 5-Aminolevulinate <=> Porphobilinogen + 2 H2O (R00036, EC 4.2.1.24). Catalysed by porphobilinogen synthase: C3943_11285.
4) Porphobilinogen <=> Hydroxymethylbilane. 4 Porphobilinogen + H2O <=> Hydroxymethylbilane + 4 Ammonia (R00084, EC 2.5.1.61). Catalysed by hydroxymethylbilane synthase: C3943_11275.
5) Hydroxymethylbilane <=> Uroporphyrinogen III. Hydroxymethylbilane <=> Uroporphyrinogen III + H2O (R03165, EC 4.2.1.75). Catalysed by uroporphyrinogen-III synthase: C3943_11280.
6) Uroporphyrinogen III <=> Coproporphyrinogen III. Uroporphyrinogen III <=> Coproporphyrinogen III + 4 CO2 (R03197, EC 4.1.1.37). Catalysed by uroporphyrinogen decarboxylase: C3943_22545.
7) Coproporphyrinogen III <=> Coproporphyrin III. Coproporphyrinogen III + 3 Oxygen <=> Coproporphyrin III + 3 Hydrogen peroxide (R04178, EC 1.3.3.15). Catalysed by protoporphyrinogen/coproporphyrinogen III oxidase: C3943_22535, C3943_23960.
8) Coproporphyrin III <=> Fe-coproporphyrin III. Fe-coproporphyrin III + 2 H+ <=> Coproporphyrin III + Fe2+ (R11329, EC 4.99.1.9). Catalysed by protoporphyrin/coproporphyrin ferrochelatase: hemH (C3943_22540).
9) Fe-coproporphyrin III <=> Heme. Fe-coproporphyrin III + 2 Hydrogen peroxide <=> Heme + 2 CO2 + 4 H2O (R11522, EC 1.3.98.5). Catalysed by hydrogen peroxide-dependent heme synthase: C3943_03210.

Deoxyribonucleotide biosynthesis, ADP/GDP/CDP/UDP => dATP/dGTP/dCTP/dUTP (module M00053, complete in this genome)
1) ADP <=> dADP. dADP + Thioredoxin disulfide + H2O <=> Thioredoxin + ADP (R02017, EC 1.17.4.1). Catalysed by ribonucleoside-diphosphate reductase alpha chain: C3943_13405, C3943_13425, C3943_18560; ribonucleoside-diphosphate reductase beta chain: C3943_18545.
2) dADP <=> dATP. ATP + dADP <=> ADP + dATP (R01137, EC 2.7.4.6). Catalysed by nucleoside-diphosphate kinase: C3943_08370.
3) New starting compound: GDP <=> dGDP. dGDP + Thioredoxin disulfide + H2O <=> GDP + Thioredoxin (R02019, EC 1.17.4.1). Catalysed by ribonucleoside-diphosphate reductase alpha chain: C3943_13405, C3943_13425, C3943_18560; ribonucleoside-diphosphate reductase beta chain: C3943_18545.
4) dGDP <=> dGTP. ATP + dGDP <=> ADP + dGTP (R01857, EC 2.7.4.6). Catalysed by nucleoside-diphosphate kinase: C3943_08370.
5) New starting compound: CDP <=> dCDP. dCDP + Thioredoxin disulfide + H2O <=> Thioredoxin + CDP (R02024, EC 1.17.4.1). Catalysed by ribonucleoside-diphosphate reductase alpha chain: C3943_13405, C3943_13425, C3943_18560; ribonucleoside-diphosphate reductase beta chain: C3943_18545.
6) dCDP <=> dCTP. ATP + dCDP <=> ADP + dCTP (R02326, EC 2.7.4.6). Catalysed by nucleoside-diphosphate kinase: C3943_08370.
7) New starting compound: UDP <=> dUDP. dUDP + Thioredoxin disulfide + H2O <=> Thioredoxin + UDP (R02018, EC 1.17.4.1). Catalysed by ribonucleoside-diphosphate reductase alpha chain: C3943_13405, C3943_13425, C3943_18560; ribonucleoside-diphosphate reductase beta chain: C3943_18545.
8) dUDP <=> dUTP. ATP + dUDP <=> ADP + dUTP (R02331, EC 2.7.4.6). Catalysed by nucleoside-diphosphate kinase: C3943_08370.

Siroheme biosynthesis, glutamyl-tRNA => siroheme (module M00846, complete in this genome)
1) L-Glutamyl-tRNA(Glu) <=> (S)-4-Amino-5-oxopentanoate. Reaction R04109 (C3943_11265), as in step 1 of module M00926.
2) (S)-4-Amino-5-oxopentanoate <=> 5-Aminolevulinate. Reaction R02272 (hemL, C3943_23110), as in step 2 of module M00926.
3) 5-Aminolevulinate <=> Porphobilinogen. Reaction R00036 (C3943_11285), as in step 3 of module M00926.
4) Porphobilinogen <=> Hydroxymethylbilane. Reaction R00084 (C3943_11275), as in step 4 of module M00926.
5) Hydroxymethylbilane <=> Uroporphyrinogen III. Reaction R03165 (C3943_11280), as in step 5 of module M00926.
6) Uroporphyrinogen III <=> Precorrin 2. 2 S-Adenosyl-L-methionine + Uroporphyrinogen III <=> 2 S-Adenosyl-L-homocysteine + Precorrin 2 (R03194, EC 2.1.1.107). Catalysed by uroporphyrin-III C-methyltransferase: cobA (C3943_14080), cobA (C3943_21120).
7) Precorrin 2 <=> Sirohydrochlorin. Precorrin 2 + NAD+ <=> Sirohydrochlorin + NADH + H+ (R03947, EC 1.3.1.76). Catalysed by precorrin-2 dehydrogenase: C3943_14075.
8) Sirohydrochlorin <=> Siroheme. Siroheme + 2 H+ <=> Fe2+ + Sirohydrochlorin (R02864, EC 4.99.1.4). Catalysed by sirohydrochlorin ferrochelatase: C3943_21115.

Lysine biosynthesis, DAP dehydrogenase pathway, aspartate => lysine (module M00526, complete in this genome)
1) L-Aspartate <=> 4-Phospho-L-aspartate. Reaction R00480 (C3943_10640, C3943_18620), as in step 1 of module M00017.
2) 4-Phospho-L-aspartate <=> L-Aspartate 4-semialdehyde. Reaction R02291 (C3943_06435), as in step 2 of module M00017.
3) L-Aspartate 4-semialdehyde <=> (2S,4S)-4-Hydroxy-2,3,4,5-tetrahydrodipicolinate. L-Aspartate 4-semialdehyde + Pyruvate <=> (2S,4S)-4-Hydroxy-2,3,4,5-tetrahydrodipicolinate + H2O (R10147, EC 4.3.3.7). Catalysed by 4-hydroxy-tetrahydrodipicolinate synthase: dapA (C3943_01385), C3943_06440.
4) (2S,4S)-4-Hydroxy-2,3,4,5-tetrahydrodipicolinate <=> 2,3,4,5-Tetrahydrodipicolinate. 2,3,4,5-Tetrahydrodipicolinate + NAD+ + H2O <=> (2S,4S)-4-Hydroxy-2,3,4,5-tetrahydrodipicolinate + NADH + H+ (R04198, EC 1.17.1.8). Catalysed by 4-hydroxy-tetrahydrodipicolinate reductase: C3943_08660. Alternatively: 2,3,4,5-Tetrahydrodipicolinate + NADP+ + H2O <=> (2S,4S)-4-Hydroxy-2,3,4,5-tetrahydrodipicolinate + NADPH + H+ (R04199, EC 1.17.1.8). Catalysed by 4-hydroxy-tetrahydrodipicolinate reductase: C3943_08660.
5) 2,3,4,5-Tetrahydrodipicolinate <=> L-2-Amino-6-oxoheptanedioate. L-2-Amino-6-oxoheptanedioate <=> 2,3,4,5-Tetrahydrodipicolinate + H2O (R04336). Non-enzymatic.
6) L-2-Amino-6-oxoheptanedioate <=> meso-2,6-Diaminoheptanedioate. meso-2,6-Diaminoheptanedioate + NADP+ + H2O <=> L-2-Amino-6-oxoheptanedioate + Ammonia + NADPH + H+ (R02755, EC 1.4.1.16). Catalysed by diaminopimelate dehydrogenase: C3943_16180.
7) meso-2,6-Diaminoheptanedioate <=> L-Lysine. meso-2,6-Diaminoheptanedioate <=> L-Lysine + CO2 (R00451, EC 4.1.1.20). Catalysed by diaminopimelate decarboxylase: lysA (C3943_07190).

UDP-MurNAc biosynthesis, Fru-6P => UDP-MurNAc (module M00995, complete in this genome)
1) D-Fructose 6-phosphate <=> D-Glucosamine 6-phosphate. L-Glutamine + D-Fructose 6-phosphate <=> L-Glutamate + D-Glucosamine 6-phosphate (R00768, EC 2.6.1.16). Catalysed by glutamine---fructose-6-phosphate transaminase (isomerizing): glmS (C3943_25790).
2) D-Glucosamine 6-phosphate <=> alpha-D-Glucosamine 1-phosphate. alpha-D-Glucosamine 1-phosphate <=> D-Glucosamine 6-phosphate (R02060, EC 5.4.2.10). Catalysed by phosphoglucosamine mutase: C3943_25800.
3) alpha-D-Glucosamine 1-phosphate <=> N-Acetyl-alpha-D-glucosamine 1-phosphate. Acetyl-CoA + alpha-D-Glucosamine 1-phosphate <=> CoA + N-Acetyl-alpha-D-glucosamine 1-phosphate (R05332, EC 2.3.1.157). Catalysed by bifunctional UDP-N-acetylglucosamine pyrophosphorylase / glucosamine-1-phosphate N-acetyltransferase: glmU (C3943_00520).
4) N-Acetyl-alpha-D-glucosamine 1-phosphate <=> UDP-N-acetyl-alpha-D-glucosamine. UTP + N-Acetyl-alpha-D-glucosamine 1-phosphate <=> Diphosphate + UDP-N-acetyl-alpha-D-glucosamine (R00416, EC 2.7.7.23). Catalysed by bifunctional UDP-N-acetylglucosamine pyrophosphorylase / glucosamine-1-phosphate N-acetyltransferase: glmU.
5) UDP-N-acetyl-alpha-D-glucosamine <=> UDP-N-acetyl-3-(1-carboxyvinyl)-D-glucosamine. Phosphoenolpyruvate + UDP-N-acetyl-alpha-D-glucosamine <=> UDP-N-acetyl-3-(1-carboxyvinyl)-D-glucosamine + Orthophosphate (R00660, EC 2.5.1.7). Catalysed by UDP-N-acetylglucosamine 1-carboxyvinyltransferase: C3943_03420, murA (C3943_03590).
6) UDP-N-acetyl-3-(1-carboxyvinyl)-D-glucosamine <=> UDP-N-acetylmuramate. UDP-N-acetylmuramate + NAD+ <=> UDP-N-acetyl-3-(1-carboxyvinyl)-D-glucosamine + NADH + H+ (R03191, EC 1.3.1.98). Catalysed by UDP-N-acetylmuramate dehydrogenase: murB (C3943_24510). Alternatively: UDP-N-acetylmuramate + NADP+ <=> UDP-N-acetyl-3-(1-carboxyvinyl)-D-glucosamine + NADPH + H+ (R03192, EC 1.3.1.98). Catalysed by UDP-N-acetylmuramate dehydrogenase: murB.

Tryptophan biosynthesis, chorismate => tryptophan (module M00023, complete in this genome)
1) Chorismate <=> Anthranilate. Chorismate + Ammonia <=> Anthranilate + Pyruvate + H2O (R00985, EC 4.1.3.27). Catalysed by anthranilate synthase component I: C3943_11500; anthranilate synthase component II: C3943_12860. Alternatively: Chorismate + L-Glutamine <=> Anthranilate + Pyruvate + L-Glutamate (R00986, EC 4.1.3.27). Catalysed by anthranilate synthase component I: C3943_11500; anthranilate synthase component II: C3943_12860.
2) Anthranilate <=> N-(5-Phospho-D-ribosyl)anthranilate. N-(5-Phospho-D-ribosyl)anthranilate + Diphosphate <=> Anthranilate + 5-Phospho-alpha-D-ribose 1-diphosphate (R01073, EC 2.4.2.18). Catalysed by anthranilate phosphoribosyltransferase: trpD (C3943_11505).
3) N-(5-Phospho-D-ribosyl)anthranilate <=> 1-(2-Carboxyphenylamino)-1-deoxy-D-ribulose 5-phosphate (R03509, EC 5.3.1.24). Catalysed by phosphoribosylanthranilate isomerase: C3943_11515.
4) 1-(2-Carboxyphenylamino)-1-deoxy-D-ribulose 5-phosphate <=> Indoleglycerol phosphate. 1-(2-Carboxyphenylamino)-1-deoxy-D-ribulose 5-phosphate <=> Indoleglycerol phosphate + CO2 + H2O (R03508, EC 4.1.1.48). Catalysed by indole-3-glycerol phosphate synthase: C3943_11510.
5) Indoleglycerol phosphate <=> L-Tryptophan. L-Serine + Indoleglycerol phosphate <=> L-Tryptophan + D-Glyceraldehyde 3-phosphate + H2O (R02722, EC 4.2.1.20). Catalysed by tryptophan synthase alpha chain: C3943_11525; tryptophan synthase beta chain: trpB (C3943_03055), trpB (C3943_11520).

Pyrimidine degradation, uracil => beta-alanine, thymine => 3-aminoisobutanoate (module M00046, complete in this genome)
1) Uracil <=> 5,6-Dihydrouracil. 5,6-Dihydrouracil + NAD+ <=> Uracil + NADH + H+ (R00977, EC 1.3.1.1). Catalysed by dihydropyrimidine dehydrogenase (NAD+) subunit PreT: C3943_08820; dihydropyrimidine dehydrogenase (NAD+) subunit PreA: C3943_08825.
2) 5,6-Dihydrouracil <=> 3-Ureidopropionate. 5,6-Dihydrouracil + H2O <=> 3-Ureidopropionate (R02269, EC 3.5.2.2). Catalysed by dihydropyrimidinase: hydA (C3943_08815).
3) 3-Ureidopropionate <=> beta-Alanine. 3-Ureidopropionate + H2O <=> beta-Alanine + CO2 + Ammonia (R00905, EC 3.5.1.6). Catalysed by beta-ureidopropionase / N-carbamoyl-L-amino-acid hydrolase: C3943_08810.
4) New starting compound: Thymine <=> (R)-5,6-Dihydrothymine. (R)-5,6-Dihydrothymine + NAD+ <=> Thymine + NADH + H+ (R11026, EC 1.3.1.1). Catalysed by dihydropyrimidine dehydrogenase (NAD+) subunit PreT: C3943_08820; dihydropyrimidine dehydrogenase (NAD+) subunit PreA: C3943_08825.
5) (R)-5,6-Dihydrothymine <=> (R)-3-Ureidoisobutyrate. (R)-5,6-Dihydrothymine + H2O <=> (R)-3-Ureidoisobutyrate (R03055, EC 3.5.2.2). Catalysed by dihydropyrimidinase: hydA.
6) (R)-3-Ureidoisobutyrate <=> (R)-3-Amino-2-methylpropanoate. (R)-3-Ureidoisobutyrate + H2O <=> (R)-3-Amino-2-methylpropanoate + CO2 + Ammonia (R04666, EC 3.5.1.6). Catalysed by beta-ureidopropionase / N-carbamoyl-L-amino-acid hydrolase: C3943_08810.

Glyoxylate cycle (module M00012, complete in this genome)
1) Acetyl-CoA + Oxaloacetate <=> Citrate. Reaction R00351 (C3943_10210), as in step 1 of module M00009.
2) Citrate <=> cis-Aconitate. Reaction R01325 (acnA), as in step 2 of module M00009.
3) cis-Aconitate <=> Isocitrate. Reaction R01900 (acnA), as in step 2 of module M00009.
4) Isocitrate <=> Glyoxylate. Isocitrate <=> Succinate + Glyoxylate (R00479, EC 4.1.3.1). Catalysed by isocitrate/methylisocitrate lyase: C3943_00730.
5) Acetyl-CoA + Glyoxylate <=> (S)-Malate. (S)-Malate + CoA <=> Acetyl-CoA + H2O + Glyoxylate (R00472, EC 2.3.3.9). Catalysed by malate synthase: C3943_00735.
6) (S)-Malate <=> Oxaloacetate. Reaction R00342 (mdh), as in step 10 of module M00009.

Ornithine biosynthesis, glutamate => ornithine (module M00028, complete in this genome)
1) L-Glutamate <=> N-Acetyl-L-glutamate. Acetyl-CoA + L-Glutamate <=> CoA + N-Acetyl-L-glutamate (R00259, EC 2.3.1.1). Catalysed by glutamate N-acetyltransferase / amino-acid N-acetyltransferase: C3943_09990.
2) N-Acetyl-L-glutamate <=> N-Acetyl-L-glutamate 5-phosphate. ATP + N-Acetyl-L-glutamate <=> ADP + N-Acetyl-L-glutamate 5-phosphate (R02649, EC 2.7.2.8). Catalysed by acetylglutamate kinase: argB (C3943_09995).
3) N-Acetyl-L-glutamate 5-phosphate <=> N-Acetyl-L-glutamate 5-semialdehyde. N-Acetyl-L-glutamate 5-semialdehyde + Orthophosphate + NADP+ <=> N-Acetyl-L-glutamate 5-phosphate + NADPH + H+ (R03443, EC 1.2.1.38). Catalysed by N-acetyl-gamma-glutamyl-phosphate reductase: C3943_09985.
4) N-Acetyl-L-glutamate 5-semialdehyde <=> N-Acetylornithine. N-Acetylornithine + 2-Oxoglutarate <=> N-Acetyl-L-glutamate 5-semialdehyde + L-Glutamate (R02283, EC 2.6.1.11). Catalysed by acetylornithine/N-succinyldiaminopimelate aminotransferase: C3943_10000.
5) N-Acetylornithine <=> L-Ornithine. N-Acetylornithine + L-Glutamate <=> L-Ornithine + N-Acetyl-L-glutamate (R02282, EC 2.3.1.35). Catalysed by glutamate N-acetyltransferase / amino-acid N-acetyltransferase: C3943_09990.

Guanine ribonucleotide biosynthesis, IMP => GDP,GTP (module M00050, complete in this genome)
1) IMP <=> Xanthosine 5'-phosphate. IMP + NAD+ + H2O <=> Xanthosine 5'-phosphate + NADH + H+ (R01130, EC 1.1.1.205). Catalysed by IMP dehydrogenase: C3943_00105.
2) Xanthosine 5'-phosphate <=> GMP. ATP + Xanthosine 5'-phosphate + Ammonia <=> AMP + Diphosphate + GMP (R01230, EC 6.3.5.2). Catalysed by GMP synthase (glutamine-hydrolysing): C3943_23840. Alternatively: ATP + Xanthosine 5'-phosphate + L-Glutamine + H2O <=> AMP + Diphosphate + GMP + L-Glutamate (R01231, EC 6.3.5.2). Catalysed by GMP synthase (glutamine-hydrolysing): C3943_23840.
3) GMP <=> GDP. ATP + GMP <=> ADP + GDP (R00332, EC 2.7.4.8). Catalysed by guanylate kinase: C3943_05780.
4) GDP <=> GTP. ATP + GDP <=> ADP + GTP (R00330, EC 2.7.4.6). Catalysed by nucleoside-diphosphate kinase: C3943_08370.

Pyrimidine ribonucleotide biosynthesis, UMP => UDP/UTP,CDP/CTP (module M00052, complete in this genome)
1) UMP <=> UDP. ATP + UMP <=> ADP + UDP (R00158, EC 2.7.4.22). Catalysed by uridylate kinase: C3943_06285.
2) UDP <=> UTP. ATP + UDP <=> ADP + UTP (R00156, EC 2.7.4.6). Catalysed by nucleoside-diphosphate kinase: C3943_08370.
3) UTP <=> CTP. ATP + UTP + Ammonia <=> ADP + Orthophosphate + CTP (R00571, EC 6.3.4.2). Catalysed by CTP synthase: C3943_03395. Alternatively: ATP + UTP + L-Glutamine + H2O <=> ADP + Orthophosphate + CTP + L-Glutamate (R00573, EC 6.3.4.2). Catalysed by CTP synthase: C3943_03395.
4) CTP <=> CDP. ATP + CDP <=> ADP + CTP (R00570, EC 2.7.4.6). Catalysed by nucleoside-diphosphate kinase: C3943_08370.

NAD biosynthesis, aspartate => quinolinate => NAD (module M00115, complete in this genome)
1) L-Aspartate <=> Iminoaspartate. L-Aspartate + Oxygen <=> Iminoaspartate + Hydrogen peroxide (R00481, EC 1.4.3.16). Catalysed by L-aspartate oxidase: nadB (C3943_20765).
2) Iminoaspartate <=> Quinolinate. Quinolinate + 2 H2O + Orthophosphate <=> Iminoaspartate + Glycerone phosphate (R04292, EC 2.5.1.72). Catalysed by quinolinate synthase: C3943_20775.
3) Quinolinate <=> Nicotinate D-ribonucleotide. Nicotinate D-ribonucleotide + Diphosphate + CO2 <=> Quinolinate + 5-Phospho-alpha-D-ribose 1-diphosphate (R03348, EC 2.4.2.19). Catalysed by nicotinate-nucleotide pyrophosphorylase (carboxylating): C3943_20770.
4) Nicotinate D-ribonucleotide <=> Deamino-NAD+. ATP + Nicotinate D-ribonucleotide <=> Diphosphate + Deamino-NAD+ (R03005, EC 2.7.7.18). Catalysed by nicotinate-nucleotide adenylyltransferase: nadD (C3943_01410), nadD (C3943_11930).
5) Deamino-NAD+ <=> NAD+. ATP + Deamino-NAD+ + Ammonia <=> AMP + Diphosphate + NAD+ (R00189, EC 6.3.1.5). Catalysed by NAD+ synthase: C3943_23890.

Pentose phosphate pathway, non-oxidative phase, fructose-6P => ribose-5P (module M00007, complete in this genome)
1) D-Fructose 6-phosphate + D-Glyceraldehyde 3-phosphate <=> D-Erythrose 4-phosphate + D-Xylulose 5-phosphate (R01067, EC 2.2.1.1). Catalysed by transketolase: tkt (C3943_07040).
2) D-Erythrose 4-phosphate + D-Fructose 6-phosphate <=> Sedoheptulose 7-phosphate + D-Glyceraldehyde 3-phosphate. Sedoheptulose 7-phosphate + D-Glyceraldehyde 3-phosphate <=> D-Erythrose 4-phosphate + D-Fructose 6-phosphate (R08575, EC 2.2.1.2). Catalysed by transaldolase: fsa (C3943_03415).
3) Sedoheptulose 7-phosphate + D-Glyceraldehyde 3-phosphate <=> D-Ribose 5-phosphate + D-Xylulose 5-phosphate (R01641, EC 2.2.1.1). Catalysed by transketolase: tkt.
4) D-Xylulose 5-phosphate <=> D-Ribulose 5-phosphate. D-Ribulose 5-phosphate <=> D-Xylulose 5-phosphate (R01529, EC 5.1.3.1). Catalysed by ribulose-phosphate 3-epimerase: C3943_05835.
5) D-Ribulose 5-phosphate <=> D-Ribose 5-phosphate. D-Ribose 5-phosphate <=> D-Ribulose 5-phosphate (R01056, EC 5.3.1.6). Catalysed by ribose 5-phosphate isomerase B: rpiB (C3943_03510).

Coenzyme A biosynthesis, pantothenate => CoA (module M00120, complete in this genome)
1) Pantothenate <=> D-4'-Phosphopantothenate. ATP + Pantothenate <=> ADP + D-4'-Phosphopantothenate (R03018, EC 2.7.1.33). Catalysed by type III pantothenate kinase: C3943_00640; type II pantothenate kinase: C3943_09795.
2) D-4'-Phosphopantothenate <=> (R)-4'-Phosphopantothenoyl-L-cysteine. CTP + D-4'-Phosphopantothenate + L-Cysteine <=> CMP + Diphosphate + (R)-4'-Phosphopantothenoyl-L-cysteine (R04231, EC 6.3.2.5). Catalysed by phosphopantothenoylcysteine decarboxylase / phosphopantothenate---cysteine ligase: coaBC (C3943_05790).
3) (R)-4'-Phosphopantothenoyl-L-cysteine <=> Pantetheine 4'-phosphate. (R)-4'-Phosphopantothenoyl-L-cysteine <=> Pantetheine 4'-phosphate + CO2 (R03269, EC 4.1.1.36). Catalysed by phosphopantothenoylcysteine decarboxylase / phosphopantothenate---cysteine ligase: coaBC.
4) Pantetheine 4'-phosphate <=> Dephospho-CoA. ATP + Pantetheine 4'-phosphate <=> Diphosphate + Dephospho-CoA (R03035, EC 2.7.7.3). Catalysed by pantetheine-phosphate adenylyltransferase: C3943_05450.
5) Dephospho-CoA <=> CoA. ATP + Dephospho-CoA <=> ADP + CoA (R00130, EC 2.7.1.24). Catalysed by dephospho-CoA kinase: C3943_10285.
